Pathway: Nicotinate and nicotinamide metabolism - Haloquadratum walsbyi DSM 16790
KEGG pathway hwa00760
Organism: Haloquadratum walsbyi DSM 16790 (Prokaryotes > Archaea > Methanobacteriota > Haloquadratum)
Genes are placed on KEGG's reference pathway by orthology. The organism may not use every step.
Class: Metabolism > Metabolism of cofactors and vitamins

[NAD biosynthesis, aspartate => quinolinate => NAD (module M00115, partly present)]
Step 1: L-Aspartate => Iminoaspartate. L-Aspartate + Oxygen <=> Iminoaspartate + Hydrogen peroxide (R00481, EC 1.4.3.16). Catalysed by L-aspartate oxidase: nadB (HQ_3217A).
Step 2: Iminoaspartate => Quinolinate. Quinolinate + 2 H2O + Orthophosphate <=> Iminoaspartate + Glycerone phosphate (R04292, EC 2.5.1.72). Catalysed by quinolinate synthase: nadA (HQ_3216A).
Step 3: Quinolinate => Nicotinate D-ribonucleotide. Nicotinate D-ribonucleotide + Diphosphate + CO2 <=> Quinolinate + 5-Phospho-alpha-D-ribose 1-diphosphate (R03348, EC 2.4.2.19). Catalysed by nicotinate-nucleotide pyrophosphorylase (carboxylating): nadC (HQ_3218A).
Step 4: Nicotinate D-ribonucleotide <=> Deamino-NAD+. ATP + Nicotinate D-ribonucleotide <=> Diphosphate + Deamino-NAD+ (R03005, EC 2.7.7.1). Catalysed by nicotinamide-nucleotide adenylyltransferase: nadM (HQ_1164A).
Step 5: Deamino-NAD+ => NAD+. ATP + Deamino-NAD+ + Ammonia <=> AMP + Diphosphate + NAD+ (R00189, EC 6.3.1.5). Catalysed by NAD+ synthase: nadE1 (HQ_1091A). Alternatively: ATP + Deamino-NAD+ + L-Glutamine + H2O <=> AMP + Diphosphate + NAD+ + L-Glutamate (R00257, EC 6.3.5.1). Catalysed by NAD+ synthase (glutamine-hydrolysing): nadE2 (HQ_2580A).

[Further reactions]
  Succinate semialdehyde => Succinate. Succinate semialdehyde + NAD+ + H2O <=> Succinate + NADH + H+ (R00713, EC 1.2.1.16). Catalysed by succinate-semialdehyde dehydrogenase / glutarate-semialdehyde dehydrogenase: gabD (HQ_1418A).
  Succinate semialdehyde => Succinate. Succinate semialdehyde + NADP+ + H2O <=> Succinate + NADPH + H+ (R00714, EC 1.2.1.16, 1.2.1.79). Catalysed by succinate-semialdehyde dehydrogenase / glutarate-semialdehyde dehydrogenase: gabD.
  Nicotinate D-ribonucleotide <=> Nicotinate. Nicotinate D-ribonucleotide + Diphosphate + ADP + Orthophosphate <=> Nicotinate + 5-Phospho-alpha-D-ribose 1-diphosphate + ATP + H2O + H+ (R01724, EC 6.3.4.21). Catalysed by nicotinate phosphoribosyltransferase: pncB1 (HQ_1058A), pncB2 (HQ_1979A).
  Nicotinate D-ribonucleotide => Nicotinate D-ribonucleoside. Nicotinate D-ribonucleotide + H2O <=> Nicotinate D-ribonucleoside + Orthophosphate (R03346, EC 3.1.3.5). Catalysed by 5'-nucleotidase: HQ_2270A; 5'/3'-nucleotidase: surE1 (HQ_3350A), surE2 (HQ_3676A).
  Nicotinamide D-ribonucleotide <=> NAD+. ATP + Nicotinamide D-ribonucleotide <=> Diphosphate + NAD+ (R00137, EC 2.7.7.1). Catalysed by nicotinamide-nucleotide adenylyltransferase: nadM.
  Nicotinamide D-ribonucleotide => Nicotinate D-ribonucleotide. Nicotinamide D-ribonucleotide + H2O <=> Nicotinate D-ribonucleotide + Ammonia (R02322, EC 3.5.1.42). Catalysed by nicotinamide-nucleotide amidase: HQ_1238A.
  Nicotinamide D-ribonucleotide => Nicotinamide-beta-riboside. Nicotinamide D-ribonucleotide + H2O <=> Nicotinamide-beta-riboside + Orthophosphate (R02323, EC 3.1.3.5). Catalysed by 5'-nucleotidase: HQ_2270A; 5'/3'-nucleotidase: surE1, surE2.
